Organism: Rattus norvegicus
Category: Metabolic

Reactions and transport:
1. NADH + Dihydroxyacetone phosphate + Hydrogen Ion => NAD + Glycerol 3-phosphate; catalyst: Glycerol-3-phosphate dehydrogenase [NAD(+)], cytoplasmic (Gpd1l)
2. Isodocosanoyl-CoA + Glycerol 3-phosphate => Coenzyme A + LPA(i-22:0/0:0); catalyst: Glycerol-3-phosphate acyltransferase 2, mitochondrial (Gpat2)
3. Transport: LPA(i-22:0/0:0) [Mitochondrial Outer Membrane] => LPA(i-22:0/0:0) [Endoplasmic Reticulum Membrane]
4. Stearoyl-CoA + LPA(i-22:0/0:0) => Coenzyme A + PA(i-22:0/18:0); catalyst: 1-acylglycerol-3-phosphate O-acyltransferase 1
5. Water + PA(i-22:0/18:0) => DG(i-22:0/18:0/0:0) + Phosphate; catalyst: Lipin 2
6. DG(i-22:0/18:0/0:0) + Isotetradecanoyl-CoA => Coenzyme A + TG(i-22:0/18:0/i-14:0); catalyst: Diacylglycerol O-acyltransferase (Dgat1)

Linked pathways:
Glycolysis via Dihydroxyacetone phosphate

Proteins:
Glycerol-3-phosphate dehydrogenase [NAD(+)] (Gpd1l, D3ZAP9); Glycerol-3-phosphate acyltransferase 2, mitochondrial (Gpat2, D3ZI76); 1-acylglycerol-3-phosphate O-acyltransferase 1; Lipin 2; Diacylglycerol O-acyltransferase 1 (Dgat1, Q9ERM3)

Metabolites:
Coenzyme A; DG(i-22:0/18:0/0:0); Dihydroxyacetone phosphate; Glycerol 3-phosphate; Hydrogen Ion; Isodocosanoyl-CoA; Isotetradecanoyl-CoA; LPA(i-22:0/0:0); NAD; NADH; PA(i-22:0/18:0); Phosphate; Stearoyl-CoA; TG(i-22:0/18:0/i-14:0); Water

Description:
A triglyceride (TG, triacylglycerol, TAG, or triacylglyceride) is an ester derived from glycerol and three fatty acids. Triglycerides are the main constituents of body fat in humans and other animals, as well as vegetable fat. They are also present in the blood to enable the bidirectional transference of adipose fat and blood glucose from the liver, and are a major component of human skin oils (Wikipedia). De novo biosynthesis of triglycerides is also known as the phosphatidic acid pathway, and it is mainly associated with the liver and adipose tissue. All membrane-localized enzymes are coloured dark green in the image. First, dihydroxyacetone phosphate (or glycerone phosphate) from glycolysis is used by the cytosolic enzyme glycerol-3-phosphate dehydrogenase [NAD(+)] to synthesize sn-glycerol 3-phosphate. Second, the mitochondrial outer membrane enzyme glycerol-3-phosphate acyltransferase esterifies an acyl-group to the sn-1 position of sn-glycerol 3-phosphate to form 1-acyl-sn-glycerol 3-phosphate (lysophosphatidic acid or LPA). The next three steps are localized to the endoplasmic reticulum membrane. The enzyme 1-acyl-sn-glycerol-3-phosphate acyltransferase converts LPA into phosphatidic acid (1,2-diacyl-sn-glycerol 3-phosphate) by esterifying an acyl-group to the sn-2 position of the glycerol backbone. Next, magnesium-dependent phosphatidate phosphatase catalyzes the conversion of phosphatidic acid into diacylglycerol. Last, the enzyme diacylglycerol O-acyltransferase synthesizes triacylglycerol from diacylglycerol and a fatty acyl-CoA.

Pathway: De Novo Triacylglycerol Biosynthesis TG(i-22:0/18:0/i-14:0) (SMP0107879, PW108920)